A KEGG organism pathway
Organism: Halomonas sp. DN3 (Prokaryotes > Bacteria > other Gammaproteobacteria > Halomonas)
The steps and any description are KEGG's general ones. This genome's genes are matched to them by orthology.
Only part of this genome's gene assignments is listed here.

[Genes]
rnc (NKF27_08190): ribonuclease III [K03685; EC 3.1.26.3]
orn (NKF27_04925): oligoribonuclease [K13288; EC 3.1.-.-]

This pathway is Ribosome biogenesis in eukaryotes - Halomonas sp. DN3.
KEGG pathway hadn03008
Class: Genetic Information Processing > Translation
